Propanoate metabolism in Clostridium perfringens E str JGS1987
Subsystem of AGORA2 Clostridium perfringens E str JGS1987, a genome-scale metabolic model of Clostridium perfringens E str JGS1987, version 2.01. It holds 13 reactions and 23 genes.

- (S)-propane-1,2-diol => H2O + Propanal in the cytosol. S Propane 1 2 diol dehydratase (EC 4.2.1.28), encoded by (AC3_RS09910 or I6G60_RS10800) or (I6G60_RS10790 or AC3_RS09920) or (AC3_RS09915 or I6G60_RS10795).
- 2-Hydroxybutyrate + NAD+ <=> 2-Oxobutanoate + H+ + NADH in the cytosol. 2-Hydroxybutyrate:NAD+ Oxidoreductase (EC 1.1.1.27), encoded by AC3_RS16770 or I6G60_RS00970.
- 2-Oxobutanoate + CoA => Formate + Propanoyl-CoA in the cytosol. 2-Oxobutanoate formate lyase (EC 2.3.1.54), encoded by AC3_RS15550.
- L-lactate + Propanoyl-CoA <=> Lactoyl-CoA + Propionate in the cytosol. Lactoyl-CoA:propanoate CoA-transferase (EC 2.8.3.1), no gene assigned.
- Lactoyl-CoA => H2O + acryloyl-CoA(4-) in the cytosol. Lactoyl-CoA dehydratase (EC 4.2.1.54), no gene assigned.
- Reduced ferredoxin + acryloyl-CoA(4-) <=> Oxidized ferredoxin + Propanoyl-CoA in the cytosol. propanoyl-CoA:electron-transfer flavoprotein 2,3-oxidoreductase (EC 1.3.8.7), no gene assigned.
- phosphate + Propanoyl-CoA => CoA + Propanoyl phosphate in the cytosol. Phosphate acetyltransferase (EC 2.3.1.8), encoded by pta or AC3_RS14535.
- ADP + Propanoyl phosphate <=> ATP + Propionate in the cytosol. Propionate kinase (EC 2.7.2.1), encoded by AC3_RS14530 or WP_003464237.1 or WP_003465384.1 or AC3_RS11240.
- (S)-methylmalonyl-CoA(5-) + Pyruvate <=> Oxaloacetate + Propanoyl-CoA in the cytosol. S 2 Methyl 3 oxopropanoyl CoA pyruvate carboxyltransferase, encoded by WP_003453553.1 or AC3_RS05510 or pyrB.
- Malonyl-CoA + Pyruvate <=> Acetyl-CoA + Oxaloacetate in the cytosol. Malonyl CoA pyruvate carboxytransferase, encoded by pyrB or AC3_RS05510 or WP_003453553.1.
- Acetoacetate + ATP + CoA => Acetoacetyl-CoA + AMP + Diphosphate in the cytosol. Acetoacetyl Coenzyme A:Acetate Coa-Transferase (EC 6.2.1.16), encoded by unknown gene and (AC3_RS11580 or AC3_RS11560).
- ATP + H+ + Isobutyrate, 2-Methylpropanoate <=> 2-Methylpropanoyl phosphate + ADP in the cytosol. ATP:branched-chain-fatty-acid 1-phosphotransferase, encoded by WP_003465747.1.
- CoA + 3-oxopropanoate + NADP+ <=> H+ + Malonyl-CoA + NADPH in the cytosol. 3-Oxopropanoate:NADP+ oxidoreductase (decarboxylating, CoA-acetylating), encoded by WP_003451663.1 or AC3_RS18685.